SRR9206155.asm1 (Gibbons-Lab/2021_microbiome_course_data): Glutamate metabolism
Organism: an organism or community that the file does not name
8 reactions and 16 genes.
The model file names no subsystems; reactions are grouped by the subsystem or pathway that their identifiers have in BiGG, VMH, KEGG or MetaCyc, so a group may be only a fragment of its pathway.

1. Glutaminase, EC 1.4.1.13, 1.4.7.1, 3.5.1.2, 3.5.1.38, 4.3.3.6, 6.3.4.2, 6.3.5.2, 6.3.5.4, 6.3.5.5
   L-Glutamine + H2O => L-Glutamate + Ammonium  (periplasm)
   Genes: k141_20_41 or k141_61_6

2. Glutamine synthetase, EC 6.3.1.2
   ATP + L-Glutamate + Ammonium => ADP + L-Glutamine + H+ + Phosphate  (cytosol)
   Genes: k141_44_446

3. Glutaminase, EC 1.4.1.13, 1.4.7.1, 3.5.1.2, 3.5.1.38, 4.3.3.6, 6.3.4.2, 6.3.5.2, 6.3.5.4, 6.3.5.5
   L-Glutamine + H2O => L-Glutamate + Ammonium  (cytosol)
   Genes: k141_112_72 or k141_114_20 or k141_20_47 or k141_29_56 or k141_61_6 or k141_62_140 or k141_74_21 or k141_74_22

4. Glutamate Decarboxylase, EC 4.1.1.15
   L-Glutamate + H+ => 4-Aminobutanoate + CO2  (cytosol)
   Genes: k141_131_24 or k141_29_55

5. Glutamate dehydrogenase  NAD, EC 1.4.1.2, 1.4.1.3, 1.4.1.4
   L-Glutamate + H2O + NAD+ <=> 2-Oxoglutarate + H+ + NADH + Ammonium  (cytosol)
   Genes: k141_126_10

6. Glutamate dehydrogenase (NADP), EC 1.4.1.13, 1.4.1.3, 1.4.1.4
   L-Glutamate + H2O + NADP+ <=> 2-Oxoglutarate + H+ + NADPH + Ammonium  (cytosol)
   Genes: k141_126_10 or (k141_62_140 and k141_74_18)

7. Glutamate synthase  NADH2, EC 1.4.1.14
   2-Oxoglutarate + L-Glutamine + H+ + NADH => 2 L-Glutamate + NAD+  (cytosol)
   Genes: k141_46_33 or k141_62_140 or k141_74_18 or (k141_74_17 and k141_74_18)

8. Glutamate synthase (NADPH), EC 1.4.1.13
   2-Oxoglutarate + L-Glutamine + H+ + NADPH => 2 L-Glutamate + NADP+  (cytosol)
   Genes: k141_46_33 or k141_62_140 or k141_74_18 or (k141_62_140 and k141_74_18) or (k141_74_17 and k141_74_18)

Genes: k141_44_446, k141_131_24, k141_29_55, k141_126_10, k141_62_140, k141_74_18, k141_112_72, k141_114_20, k141_20_47, k141_29_56, k141_61_6, k141_74_21, k141_74_22, k141_20_41, k141_46_33, k141_74_17